Generic genome-scale metabolic model of Homo sapiens (QuantitativeBiology/ai-hackathon-humangem): Exchange/demand reactions (part 2 of 2)
Organism: Homo sapiens
1652 reactions.

Boundary reactions, extracellular, leaves the system: OAA; phenylacetate; Phenyllactate; 3-phosphoserine; (9E)-tetradecenoic acid; 3-hydroxycinnamic acid; hippurate; benzoate; P-Cresol; P-Cresol Sulfate; Indoxyl Sulfate; normetanephrine; 16alpha-hydroxyestrone; retinal; maltotetraose; L-Prolinylglycine; dihydrobiopterin; tetrahydrobiopterin; Alanyl-Arginyl-Cysteine; Alanyl-Arginyl-Glycine; Alanyl-Asparaginyl-Leucine; Alanyl-Glycyl-Lysine; Alanyl-Histidyl-Alanine; Alanyl-Lysine-Threonine; Arginyl-Alanyl-Alanine; Arginyl-Alanine-Phenylalanine; Arginyl-Alanyl-Threonine; Arginyl-Arginine; Arginyl-Arginyl-Lysine; Arginyl-Arginyl-Metheonine; Arginyl-Cystinyl-Glycine; Arginyl-Cystinyl-Serine; Arginyl-Glutamyl-Glutamate; Arginyl-Glutamyl-Proline; Arginyl-Glycyl-Glycine; Arginyl-Histidyl-Threonine; Arginyl-Leucyl-Phenylalanine; Arginyl-Lysyl-Aspartate; Arginyl-Phenylalanine-Arginine; Arginyl-Prolyl-Methionine; Arginyl-Prolyl-Threonine; Arginyl-Seryl-Serine; Arginyl-Tyrosyl-Valine; Arginyl-Valyl-Cysteine; Arginyl-Valyl-Tryptophan; Asparaginyl-Asparaginyl-Arginine; Asparaginyl-Cysteinyl-Cysteine; Asparaginyl-Methionyl-Proline; Asparaginyl-Phenylalanyl-Aspartate; Asparaginyl-Phenylalanyl-Cysteine; Asparaginyl-Tyrosyl-Glycine; Asparaginyl-Tyrosyl-Phenylalanine; Asparaginyl-Tyrosyl-Threonine; Aspartyl-Alanyl-Arginine; Aspartyl-Asparaginyl-Glutamate; Aspartyl-Glutamate; Aspartyl-Glutamyl-Proline; Aspartyl-Glutamyl-Tryptophan; Aspartyl-Histidyl-Cysteine; Aspartyl-Histidyl-Proline; Aspartyl-Lysyl-Glutamate; Aspartyl-Lysyl-Histidine; Aspartyl-Methionyl-Aspartate; Aspartyl-Prolyl-Lysine; Aspartyl-Valyl-Asparagine; Cystyl-Asparaginyl-Methionine; Cystyl-Aspartyl-Phenylalanine; Cystyl-Cysteine; Cystyl-Glutaminyl-Methionine; Cystyl-Glutamyl-Histidine; Cystyl-Glutamyl-Tryptophan; Cystyl-Leucyl-Threonine; Cystyl-Seryl-Methionine; Cystyl-Tyrosyl-Asparagine; Glutaminyl-Asparaginyl-Glutamine; Glutaminyl-Histidyl-Histidine; Glutaminyl-Histidyl-Lysine; Glutaminyl-Lysyl-Lysine; Glutaminyl-Lysyl-Tryptophan; Glutaminyl-Prolyl-Glutamate; Glutaminyl-Tryptophanyl-Glutamate; Glutaminyl-Tyrosyl-Leucine; Glutamyl-Arginyl-Leucine; Glutamyl-Asparaginyl-Leucine; Glutamyl-Glutamate; Glutamyl-Isoleucyl-Lysine; Glutamyl-Leucine; Glutamyl-Methionine; Glutamyl-Methioninyl-Histidine; Glutamyl-Threonine; Glutamyl-Threonyl-Lysine; Glutamyl-Tryptophanyl-Alanine; Glycyl-Histidyl-Asparagine; Glycyl-Histidyl-Lysine; Glycyl-Lysyl-Cysteine; Glycyl-Lysyl-Phenylalanine; Glycyl-Tyrosyl-Lysine; Glycyl-Valyl-Histidine; Histidyl-Arginyl-Cysteine; Histidyl-Arginyl-Serine; Histidyl-Aspartate; Histidyl-Cystyl-Cysteine; Histidyl-Glutaminyl-Alanine; Histidyl-Glutamate; Histidyl-Glutamyl-Glutamine; Histidyl-Glycyl-Lysine; Histidyl-Histidyl-Lysine; Histidyl-Lysyl-Alanine; Histidyl-Lysyl-Glutamate; Histidyl-Lysyl-Isoleucine; Histidyl-Lysyl-Threonine; Histidyl-Lysyl-Valine; Histidyl-Methionine; Histidyl-Methionyl-Glutamine; Histidyl-Phenylalanyl-Arginine; Histidyl-Prolyl-Lysine; Histidyl-Tryptophanyl-Histidine; Isoleucyl-Arginyl-Isoleucine; Isoleucyl-Asparaginyl-Histidine; Isolecyl-Aspartate; Isolecyl-Glutaminyl-Glutamate; Isolecyl-Glycyl-Arginine; Isolecyl-Prolyl-Lysine; Isolecyl-Seryl-Arginine; Isolecyl-Tryptophanyl-Tyrosine; Leucyl-Alanyl-Arginine; Leucyl-Asparaginyl-Aspartate; Leucyl-Aspartyl-Lysine; Leucyl-Leucyl-Tryptophan; Leucyl-Proline; Leucyl-Prolyl-Arginine; Leucyl-Seryl-Tryptophan; Leucyl-Tryptophan; Leucyl-Tryptophanyl-Arginine; Leucyl-Tyrosyl-Tyrosine; Leucyl-Valine; Lysyl-Arginyl-Leucine; Lysyl-Cysteinyl-Histidine; Lysyl-Glutaminyl-Phenylalanine; Lysyl-Glutamyl-Glutamate; Lysyl-Lysyl-Lysine; Lysyl-Phenylalanyl-Isoleucine; Lysyl-Tryptophanyl-Arginine; Lysyl-Tyrosyl-Isoleucine; Lysyl-Valyl-Phenylalanine; Lysyl-Valyl-Tryptophan; Methionyl-Arginyl-Leucine; Methionyl-Asparaginyl-Tyrosine; Methionyl-Glutaminyl-Tyrosine; Methionyl-Glycyl-Arginine.
Boundary reactions, extracellular, leaves the system: Methionyl-Histidyl-Lysine; Methionyl-Methionyl-Isoleucine; Methionyl-Phenylalanyl-Arginine; Methionyl-Tryptophanyl-Phenylalanine; Phenylalanyl-Asparaginyl-Methionine; Phenylalanyl-Aspartate; Phenylalanyl-Glutaminyl-Phenylalanine; Phenylalanyl-Leucine; Phenylalanyl-Leucyl-Aspartate; Phenylalanyl-Leucyl-Histidine; Phenylalanyl-Lysyl-Alanine; Phenylalanyl-Lysyl-Proline; Phenylalanyl-Phenylalanine; Phenylalanyl-Phenylalaninyl-Asparagine; Phenylalanyl-Phenylalaninyl-Threonine; Phenylalanyl-Prolyl-Arginine; Phenylalanyl-Seryl-Tryptophan; Phenylalanyl-Threonyl-Lysine; Phenylalanyl-Tryptophanyl-Leucine; Phenylalanyl-Tyrosine; Phenylalanyl-Tyrosinyl-Glutamine; Phenylalanyl-Tyrosinyl-Lysine; Prolyl-Arginyl-Aspartate; Prolyl-Arginyl-Cysteine; Prolyl-Asparaginyl-Cysteine; Prolyl-Cysteine; Prolyl-Glutaminyl-Proline; Prolyl-Glutamatsyl-Lysine; Prolyl-Histidine; Prolyl-Histidyl-Tyrosine; Prolyl-Leucyl-Arginine; Prolyl-Lysyl-Proline; Prolyl-Phenylalanine; Prolyl-Prolyl-Arginine; Prolyl-Prolyl-Proline; Prolyl-Tryptophanyl-Lysine; Prolyl-Tryptophanyl-Threonine; Prolyl-Valyl-Glutamine; Seryl-Arginyl-Alanine; Seryl-Arginyl-Tryptophan; Seryl-Cysteinyl-Arginine; Seryl-Glycyl-Glutamate; Seryl-Lysyl-Histidine; Seryl-Phenylalanyl-Lysine; Seryl-Tryptophanyl-Histidine; Threonyl-Arginyl-Tyrosine; Threonyl-Asparaginyl-Tyrosine; Threonyl-Glutaminyl-Glutamate; Threonyl-Glutaminyl-Tyrosine; Threonyl-Histidinyl-Histidine; Threonyl-Isoleucyl-Arginine; Threonyl-Methionyl-Arginine; Threonyl-Phenylalanyl-Arginine; Threonyl-Seryl-Arginine; Threonyl-Threonyl-Arginine; Threonyl-Tyrosyl-Methionine; Tryptophanyl-Alanyl-Proline; Tryptophanyl-Arginyl-Alanine; Tryptophanyl-Aspartyl-Aspartate; Tryptophanyl-Glutaminyl-Glutamine; Tryptophanyl-Glutamyl-Glycine; Tryptophanyl-Glutamyl-Leucine; Tryptophanyl-Glutamyl-Proline; Tryptophanyl-Glutamyl-Tyrosine; Tryptophanyl-Glycyl-Leucine; Tryptophanyl-Glycyl-Phenylalanine; Tryptophanyl-Glycyl-Valine; Tryptophanyl-Histidyl-Methionine; Tryptophanyl-Isoleucyl-Lysine; Tryptophanyl-Isoleucyl-Tryptophan; Tryptophanyl-Leucyl-Valine; Tryptophanyl-Lysine; Tryptophanyl-Methionyl-Arginine; Tryptophanyl-Methionyl-Valine; Tryptophanyl-Phenylalanine; Tryptophanyl-Prolyl-Glycine; Tryptophanyl-Prolyl-Leucine; Tryptophanyl-Prolyl-Valine; Tryptophanyl-Seryl-Tyrosine; Tryptophanyl-Threonyl-Glutamate; Tryptophanyl-Threonyl-Isoleucine; Tryptophanyl-Threonyl-Tyrosine; Tryptophanyl-Tyrosyl-Glutamine; Tryptophanyl-Tyrosyl-Tyrosine; Tryptophanyl-Valyl-Aspartate; Tyrosyl-Alanine; Tyrosyl-Alaninyl-Phenylalanine; Tyrosyl-Arginyl-Glutamate; Tyrosyl-Arginyl-Serine; Tyrosyl-Aspartyl-Arginine; Tyrosyl-Cysteinyl-Glycine; Tyrosyl-Cysteinyl-Threonine; Tyrosyl-Glutamate; Tyrosyl-Leucyl-Arginine; Tyrosyl-Phenylalanyl-Tyrosine; Tyrosyl-Threonine; Tyrosyl-Tryptophanyl-Phenylalanine; Tyrosyl-Tyrosine; Tyrosyl-Valyl-Methionine; Valyl-Arginyl-Glycine; Valyl-Histidyl-Asparagine; Valyl-Leucyl-Phenylalanine; Valyl-Lysyl-Tyrosine; Valyl-Phenylalanyl-Arginine; Valyl-Prolyl-Tryptophan; Valyl-Seryl-Arginine; Valyl-Tryptophanyl-Phenylalanine; Valyl-Tryptophanyl-Valine; Valyl-Valine; Tryptophanyl-Glycyl-Aspartate; SM pool; L-Homocystine; core 4; F1alpha; D-Galactosamine; glcnac-alpha-1,4-core 1; Menaquinone-10; Menaquinone-11; Menaquinone-7; Menaquinone-9; de-Fuc form of PA6 (wo peptide linkage); lipoamide; N-acetylgalactosamine; N-acetylneuraminate; creatine-phosphate; cis-aconitate; azelaic acid; phosphatidate-LD-TAG pool; O-methylhippurate; glycogenin G4G4; 3alpha,7alpha-dihydroxy-5beta-cholestanate; 3alpha,7alpha,12alpha-trihydroxy-5beta-cholestanate; 5beta-cholestane-3alpha,7alpha,26-triol; 7alpha-hydroxycholest-4-en-3-one; 7alpha,12alpha-dihydroxycholest-4-en-3-one; 7-Ketolithocholate; 2-oxobutyrate; Glutarate; D-gluconic acid; fumarate; Glycylleucine; Glycyl-Phenylalanine; Glycylproline; malate; PPi; indoleacetate; NH4+; galactitol; D-glucarate; glucuronate.
Boundary reactions, extracellular, leaves the system: maltohexaose; putrescine; spermidine; xanthine; 4-hydroxybenzoate; 3,4-dihydroxyphenylacetate; Menaquinone-8; Indole; Methanethiol; phenylpyruvate; tyramine; 2-hydroxyphenylacetate; lanosterol; vanillylmandelate; glyoxalate; 2-methylbutyrylglycine; 3-methylcrotonoylglycine; isovalerylglycine; N-Acetyl-Tyrosine; Succinylacetone; Vanil-Lactate; N-Acetylvanilalanine; 2-Hydroxy-3-Methyl-Valerate; 2-Hydroxy-Isovalerate; 2-Methyl-3-Hydroxy-Butyrate; 2-Methyl-3-Hydroxy-Valerate; 3-Hydroxy-3-Methyl-Glutarate; 3-Methyl-Glutaconate; 3-Methyl-Glutarate; Propionyl-Glycine; Mevalonate-Lactone; Tiglyl Glycine; 3-Hydroxy-Glutarate; Glutaconate; 3-Hydroxy-Adipate; 3-hydroxy-sebacic acid; 3-hydoxy-suberic acid; 5-hydroxyhexanoic acid; 7-Hydroxy-Octanoate; ethylmalonic acid; Hexanoyl-Glycine; Methyl-Succinate; Suberyl-Glycine; 4-Hydroxy-Butyrate; 2-Hydroxy-Isocaproate; (S)-2-hydroxyglutarate; 7Z,10Z-hexadecadienoic acid; (Z,Z,Z)-7,10,13-hexadecatrienoic acid; trans-delta-2-heptadecanoic acid; trans,cis,cis-2,11,14-eicosatrienoic acid; 5,8,11,14,17-eicosapentenoic acid; isobutyrylglycine; N-acetyl-L-cysteine; 4-coumarate; succinate semialdehyde; 15(R)-HEPE; ecgonine-methyl ester; 12-hydroxy-arachidonate; 18-hydroxy-arachidonate; squalene; 5-guanidino-2-oxopentanoate; 4-androstene-3,17-dione; dehydroepiandrosterone; 16alpha-hydroxydehydroepiandrosterone; 5alpha-androstane-3,17-dione; 5alpha-androstane-3alpha,17beta-diol; estrone; 2-hydroxyestrone; 2-hydroxyestradiol-17beta; 2-methoxyestrone; 2-methoxyestradiol-17beta; 21-hydroxyallopregnanolone; 11-deoxycortisol; 11-deoxycorticosterone; pregnenolone; allopregnanolone; 17alpha-hydroxyprogesterone; 17alpha-hydroxypregnenolone; 5alpha-pregnane-3,20-dione; cholesterol-ester-palm; pregnenolone sulfate; 17alpha-hydroxypregnenolone sulfate; 24-hydroxycholesterol; 26-hydroxycholesterol; 25-hydroxycholesterol; desmosterol; cholesterol-sulfate; 3-iodo-L-tyrosine; 3,5-diiodo-L-tyrosine; 13-cis-retinoate; 9-cis-retinoate; 2,5-dihydroxybenzoate; 3,4-dihydroxymandelate; formyl-N-acetyl-5-methoxykynurenamine; peroxynitrite; (18R)-HEPE; 5(S)-HEPE; 5,15-DiHETE; 15-deoxy-prostaglandin J2; 11-dehydro-thromboxane B2; 4-hydroxy-2-nonenal; homocysteine-thiolactone; gamma-glutamyl-cysteine; N8-acetylspermidine; 5-methoxytryptophol; melatonin; 6-hydroxymelatonin; tryptamine; picolinic acid; N-methylsalsolinol; salsolinol; uroporphyrin I; N-methylhistamine; porphobilinogen; 1,3-diaminopropane; methylamine; propane-1,2-diol; S-adenosylmethioninamine; L-xylulose; D-xylulose; malonic-dialdehyde; sphingosine; hexadecenoylcarnitine(9); imidazole-4-acetate; 5-hydroxytryptophol; 5,10-methylene-THF; protoporphyrin; aminoacetone; quinonoid dihydrobiopterin; sphinganine; selenomethionine; N1-acetylspermidine; calcitriol; (2S)-pristanic acid; 12,13-hydroxyoctadec-9(z)-enoate; 9,10-hydroxyoctadec-12(Z)-enoate; fructose-1,6-bisphosphate; cocaine; 5-amino-2-oxopentanoic acid; Very Low Density Lipoprotein; Intermediate Density Lipoprotein; Low Density Lipoprotein; High Density Lipoprotein; apoB100; apoC1; apoC2; apoC3; apoE; Dopamine 4-O-Sulphate; Dopamine-4-O-Glucuronide.
Boundary reactions, extracellular, leaves the system: Dopamine-3-O-Glucuronide; 5-S-glutathionyl-aminochrome reduced; 5-S-Cysteinyldopamine; 5-S-glutathionyl-dopamine; 6,7-dihydroxy-1,2,3,4-tetrahydroisoquinoline; 1,2-dehydrosalsolinol; GD3; glucosylceramide pool; GM3; CMP-N-acetylneuraminate; GD2; GD1a; 3,4-Dihydroxyphenylethanol; PI pool; 12(S)-HHT; 5-S-glutathionyl-L-dopa; 5-S-Cysteinylglycine Dopa; 5-S-cysteinyldopa; GA1; GM1alpha; GM2alpha; Ganglioside Gm1; GM1b; GD1b; GT1b; NADH; 12-dehydrocholic acid; 3-dehydrochenodeoxycholic acid; 3-dehydrocholic acid; 3-dehydro-Deoxycholate; 3-dehydro-Lithocholate; 7-dehydrochenodeoxycholic acid; 7-dehydrocholic acid; Cholic acid-24glucuronide, CA-24G; Cholic acid 3-sulfate; Chenodeoxycholic acid-24glucuronide, CDCA-24G; Chenodeoxycholic acid-3glucuronide, CDCA-3G; Coprostanol; Deoxycholic acid-24glucuronide, CDA-24G; Deoxycholic acid-3glucuronide, CDA-3G; Deoxycholic acid 3-sulfate; Glycocholic acid 3-sulfate; Glycochenodeoxycholic acid 3-sulfate; Glycodeoxycholic acid 3-sulfate; Glycoursodeoxycholic acid 3-sulfate; Hyocholic acid-24glucuronide, HCA-24G; Hyocholic acid-6glucuronide, HCA-6G; Hyodeoxycholic acid-24glucuronide, HDCA-24G; Hyodeoxycholic acid-6glucuronide, HDCA-6G; isochenodeoxycholic acid; isocholic acid; Lithocholic acid-24glucuronide, CDCA-24G; Lithocholic acid-3glucuronide, CDCA-3G; Lithocholic acid 3-sulfate; Taurocholic acid 3-sulfate; Taurochenodeoxycholic acid 3-sulfate; Taurodeoxycholic acid 3-sulfate; Tauroursodeoxycholic acid 3-sulfate; ursocholic acid; Ursodeoxycholic acid 3-sulfate; 12-HT or M-VI, 12-hydroxy tacrolimus; 13,31-O-Didesmethyl-tacrolimus; 13-O-desmethyl tacrolimus, 13-DMT or M-I; 1,4-Dihydroxy-midazolam; 13,15-O-didesmethyl tacrolimus; 15,31-O-Didesmethyl-tacrolimus; 15-DMT or M-III, 15-O-desmethyl tacrolimus; 1-hydroxy S-ibuprofen; 1-hydroxy S-ibuprofen-glucuronide; 1'-OH-midazolam-glucuronide; 1'-OH-midazolam; 2-hydroxy-atorvastatin-acid / ortho-hydroxy-atorvastatin acid; 2-hydroxy-atorvastatin-acyl-glucuronide; 2-hydroxy-atorvastatin-lactone / ortho-hydroxy-atorvastatin lactone; 2-hydroxy-atorvastatin-lactone-glucuronide; 2-hydroxy-R-ibuprofen; 2-hydroxy-S-ibuprofen; 2-hydroxy S-ibuprofen-glucuronide; 31-DMT or M-II, 31-O-desmethyl tacrolimus; 3'-alpha,5'beta-dihydroxy-pravastatin / 3'-alpha5'beta6'beta-trihydroxy pravastatin; 3',5'-dihydrodiol-simvastatin-lactone form; 3-hydroxy R-ibuprofen; 3-hydroxy S-ibuprofen; 3-hydroxy S-ibuprofen-glucuronide; 3''-hydroxy-lovastatin acid form; 3'-S-hydroxy-pravastatin; 3'-S-hydroxy-pravastatin-tetranor; 3'-hydroxy-simvastatin-acid form; 3-alpha-iso-pravastatin; 3-hydroxy-acetaminophen; 4-beta-OH-gliclazide; 4-hydroxy-atorvastatin-acid / para-hydroxy-atorvastatin acid; 4-hydroxy-atorvastatin-lactone / para-hydroxy-atorvastatin lactone; 4-OH-midazolam-glucuronide; 4-OH-midazolam; 3-keto-5,6,-dihydroxy-pravastatin; 5,6-epoxy-3-alpha-iso-pravastatin; 5-hydroxy-fluvastatin; 5-hydroxy-fluvastatin-glucuronide; 6-alpha-OH-gliclazide; 6-beta-OH-gliclazide; 6-beta-OH-gliclazide-glucuronide; 6'-beta-carboxy-simvastatin-acid form; 6-epipravastatin; 6'-beta-hydroxy-lovastatin lactone form; 6'-beta-hydroxy-methyl-simvastatin-acid form; 6'-beta-hydroxy simvastatin acid; 6'-exomethylene-lovastatin-acid form; 6'-exomethylene-lovastatin lactone form; 6-hydroxy-fluvastatin; 6-hydroxy-fluvastatin-glucuronide; 7-alpha-OH-gliclazide; 7-beta-OH-gliclazide; 7-beta-OH-gliclazide-glucuronide; 7-hydroxy-3-alpha-iso-pravastatin; acetaminophen/paracetamol; Acetaminophen glucuronide; acetaminophen-glutathione-conjugate; allopurinol; AM19 (cyclosporine); AM1A4N (cyclosporine); AM1Ac (cyclosporine); AM1A (cyclosporine); AM1AL (cyclosporine); AM1c4N9 (cyclosporine); AM1c9 (cyclosporine); AM1c (cyclosporine); AM1c-glucuronide (cyclosporine); AM1 (cyclosporine); AM4N9 (cyclosporine); AM4N (cyclosporine); AM9 (cyclosporine); atorvastatin-acid; atorvastatin-lactone; R-carboxy ibuprofen; S-carboxy ibuprofen; S-carboxy ibuprofen glucuronide; carboxy-gliclazide; cerivastatin; cerivastatin-M1; cerivastatin-M23; cerivastatin-M24; cyclosporine; cyclosporine-sulphate; cysteine-conjugate-acetaminophen; deoxy-fluvastatin-dinor; N-desisopropyl-fluvastatin; dehydro-gliclazide; desacyl dehydro-pravastatin; 31-O-Desmethyl,19-Hydroxy,37, 39-Epoxy-tacrolimus.
Boundary reactions, extracellular, leaves the system: fluvastatin; des-isopropyl-dihydro-fluvastatin-tetranor; des-isopropyl-dihydro-fluvastatin-tetranor-glucuronide; glucuronide-conjugate of 3-methoxy-acetaminophen; Gliclazide; glucuronide-thiomethyl-acetaminophen conjugate; ibuprofen-R; ibuprofen-S; ibuprofen acyl glucuronide; 3'-hydroxy-iso-delta-4',5'-hydroxy acid form of lovastatin; Losartan-E3174/ losartan-M6; Losartan; Losartan-N1-glucuronide; Losartan-M1; Losartan-M2; Losartan-M4 (glucuronide derivative); Losartan-M5; Losartan-N2-glucuronide / Losartan-M7; lovastatin lactone form; Midazolam; Midazolam-glucuronide; acetaminophen-mercapturate-conjugate/N-acetyl-cysteine-acetaminophen; Methyl-hydroxy-gliclazide; N-desmethyl-rosuvastatin; acid metabolite of nifedipine; lactone form of nifedipine; Nitropyridine metabolite of nifedipine; hydroxy metabolite of nifedipine; oxypurinol; oxypurinol-1-riboside; oxypurinol-7-riboside; des-isoproylpropionic-acid-fluvastatin; pitavastatin; pitavastatin-lactone; pitavastatin-M3; pravastatin; pravastatin glucuronide; rosuvastatin; rosuvastatin-5S-lactone; sulphate-conjugate-3-methoxy-acetaminophen; simvastatin lactone form; simvastatin dihydroxy acid form; sulphate-conjugate of thiomethyl-acetaminophen; sulphate-conjugate-acetaminophen; Tacrolimus; taurine conjugate of S-ibuprofen; threo-isomer of fluvastain; trans-lactone-fluvastatin; Torasemide; Torasemide-M1; Torasemide-M3; Torasemide-M5; triol metabolite of pravastatin; thiomethyl-sulphoxide-acetaminophen-glucuronide; thiomethyl-sulphoxide-acetaminophen-sulphate; 1-alpha,25-dihydroxyvitamin D2; 2-arachidonoylglycerol; TAG-chylomicron pool; 1,2-diacylglycerol-chylomicron pool; fatty acid-chylomicron pool; 1-acylglycerol-chylomicron pool; 1,2-diacylglycerol-VLDL pool; fatty acid-VLDL pool; 1-acylglycerol-VLDL pool; fatty acid-uptake pool; (10Z)-heptadecenoic acid; (11Z,14Z,17Z)-eicosatrienoic acid; (13Z)-eicosenoic acid; (13Z)-octadecenoic acid; (13Z,16Z)-docosadienoic acid; (7Z)-octadecenoic acid; (7Z)-tetradecenoic acid; 10,13,16,19-docosatetraenoic acid; (10Z,13Z,16Z)-docosatrienoic acid; 12,15,18,21-tetracosatetraenoic acid; 13,16,19-docosatrienoic acid; 7-palmitoleic acid; 8,11-eicosadienoic acid; 9-eicosenoic acid; 9-heptadecylenic acid; cis-cetoleic acid; heneicosanoic acid; mead acid; nonadecylic acid; physeteric acid; tricosanoic acid; tridecylic acid; ximenic acid; bile-PC pool; retinyl palmitate; Li+; guanidine; metformin; quinidine; cimetidine; (2R)-pristanic acid; 1,2-D-glucosyl-5-D-(galactosyloxy)-L-lysine-procollagen; (S)-dihydroorotate; (R)-2-hydroxyglutarate.
Boundary reactions, extracellular, both ways: palmitate; stearate; oleate; glucose; linoleate; linolenate; histidine; isoleucine; leucine; lysine; methionine; phenylalanine; threonine; tryptophan; valine; H2O; O2; glutamine; tyrosine; arginine; glycine; serine; Pi; sulfate; Fe2+; Na+; HCO3-; zinc; K+; Ca2+; choline; ethanolamine; Fe3+; biotin; pyruvate; riboflavin; pyridoxine; pantothenate; folate; chloride; alpha-tocopherol; gamma-tocopherol; thiamin; lipoic acid; aquacob(III)alamin; cholesterol; L-carnitine; inositol; cystine; nicotinamide; retinoate; Mg2+; Cu2+.